Tyrosine metabolism in Yersinia pseudotuberculosis YPIII
Subsystem of AGORA 1.03 Yersinia pseudotuberculosis YPIII, a genome-scale metabolic model of Yersinia pseudotuberculosis YPIII. It holds 15 reactions and 13 genes.

1. 3, 4-Dihydroxyphenylethyleneglycol:NAD+ Oxidoreductase, EC 1.1.1.1
   3,4-Dihydroxymandelaldehyde + proton + Nicotinamide adenine dinucleotide - reduced ⇌ 3,4-Dihydroxyphenylethyleneglycol + Nicotinamide adenine dinucleotide  (cytosol)
   Genes: g.1842.peg.1012

2. 3-Hydroxy-L-Tyrosine Carboxy-Lyase, EC 4.1.1.28
   L-dopa + proton → carbon dioxide + dopaminium(1+)  (cytosol)
   Genes: g.1842.peg.3219

3. 3-Hydroxyphenylacetate,NADH:oxygen oxidoreductase (3-hydroxylating)
   3-Hydroxyphenylacetate + proton + Nicotinamide adenine dinucleotide - reduced + O2 → (3,4-dihydroxyphenyl)acetate + Water + Nicotinamide adenine dinucleotide  (cytosol)
   Genes: g.1842.peg.1182

4. 3,4-dihydroxyphenylacetate 2,3-dioxygenase, EC 1.13.11.15
   (3,4-dihydroxyphenyl)acetate + O2 → 5-Carboxymethyl-2-hydroxymuconate semialdehyde + proton  (cytosol)
   Genes: g.1842.peg.1974 or g.1842.peg.1974

5. 4 carboxy 2 hydroxymuconate 6 semialdehyde dehydrogenase
   5-Carboxymethyl-2-hydroxymuconate semialdehyde + Water + Nicotinamide adenine dinucleotide → 5-Carboxymethyl-2-hydroxymuconate + 2 proton + Nicotinamide adenine dinucleotide - reduced  (cytosol)
   Genes: g.1842.peg.1791

6. 5 carboxymethyl 2 hydroxymuconate delta isomerase
   5-Carboxymethyl-2-hydroxymuconate ⇌ 5-Carboxy-2-oxohept-3-enedioate  (cytosol)
   Genes: g.1842.peg.1158

7. 5 carboxy 2 oxohept 3 enedioate decarboxylation
   5-Carboxy-2-oxohept-3-enedioate + proton → 2-Hydroxyhepta-2-4-dienedioate + carbon dioxide  (cytosol)
   Genes: g.1842.peg.1072 or g.1842.peg.1119

8. 2-hydroxyhepta-2,4-diene-1,7-dioate isomerase
   2-Hydroxyhepta-2-4-dienedioate ⇌ 2-Oxohept-3-ene-1,7-dioate  (cytosol)
   Genes: g.1842.peg.1072 or g.1842.peg.1119

9. 2-oxo-hept-3-ene-1,7-dioate hydratase, EC 4.2.1.-
   2-Oxohept-3-ene-1,7-dioate + Water → 2,4-Dihydroxyhept-2-enedioate  (cytosol)
   Genes: g.1842.peg.1922

10. 4-hydroxyphenylacetate,nadh[c]:oxygen oxidoreductase (3-hydroxylating)
   4-hydroxyphenylacetate + proton + Nicotinamide adenine dinucleotide - reduced + O2 → (3,4-dihydroxyphenyl)acetate + Water + Nicotinamide adenine dinucleotide  (cytosol)
   Genes: g.1842.peg.1182

11. Arogenate dehydrogenase (NAD+)
   L-Arogenate + Nicotinamide adenine dinucleotide ⇌ carbon dioxide + Nicotinamide adenine dinucleotide - reduced + L-tyrosine  (cytosol)
   Genes: 502800.3.peg.3309

12. L-Tyrosine Carboxy-Lyase, EC 4.1.1.25, 4.1.1.28
   proton + L-tyrosine → carbon dioxide + tyraminium  (cytosol)
   Genes: g.1842.peg.2824 or g.1842.peg.3219

13. Tyrosine Transaminase, EC 2.6.1.1, 2.6.1.5, 2.6.1.57
   2-Oxoglutarate + L-tyrosine ⇌ 3-(4-hydroxyphenyl)pyruvate + L-glutamate(1-)  (cytosol)
   Genes: 502800.6.peg.2728

14. prephenate dehydrogenase, EC 1.3.1.12
   Nicotinamide adenine dinucleotide + Prephenate → 3-(4-hydroxyphenyl)pyruvate + carbon dioxide + Nicotinamide adenine dinucleotide - reduced  (cytosol)
   Genes: 502800.3.peg.3309

15. PrephenateNADP+ oxidoreductase(decarboxylating), EC 1.3.1.13
   Nicotinamide adenine dinucleotide phosphate + Prephenate → 3-(4-hydroxyphenyl)pyruvate + carbon dioxide + Nicotinamide adenine dinucleotide phosphate - reduced  (cytosol)
   Genes: g.1842.peg.2157

Genes: g.1842.peg.1012, g.1842.peg.3219, g.1842.peg.1182, g.1842.peg.1791, g.1842.peg.1072, g.1842.peg.1119, g.1842.peg.1158, g.1842.peg.1974, 502800.3.peg.3309, g.1842.peg.1922, g.1842.peg.2157, g.1842.peg.2824, 502800.6.peg.2728